Thiamine metabolism in an organism or community that the file does not name
Subsystem of Model Exported from COBRA Toolbox (Rimmi-K/chkn26), a genome-scale metabolic model of an organism or community that the file does not name. It holds 6 reactions and 12 genes.

1. thiamine-diphosphate kinase, EC 2.7.4.3
   ATP + Thiamine diphosphate -> ADP + thiamine(1+) triphosphate(4-)  (cytosol)
   Genes: 396002 or 424555 or 428907 or 430522

2. thiamin phosphatase, membrane, EC 3.1.3.1
   H2O + Thiamin monophosphate -> phosphate + Thiamin  (unknownCompartment9)
   Genes: 100859876 or 396317 or 424936

3. thiamin pyrophosphatase, EC 3.6.1.15
   H2O + Thiamine diphosphate -> H+ + phosphate + Thiamin monophosphate  (cytosol)
   Genes: 428588

4. thiamin phosphatase, EC 3.1.3.2
   H2O + Thiamin monophosphate -> phosphate + Thiamin  (cytosol)
   Genes: 421909

5. Thiamin pyrophosphokinase (EC 2.7.6.2)
   ATP + Thiamin -> H+ + AMP + Thiamine diphosphate  (unknownCompartment6)
   Genes: 420780

6. thiamine-diphosphate kinase, mitochondrial, EC 2.7.4.3
   ATP + Thiamine diphosphate -> ADP + thiamine(1+) triphosphate(4-)  (unknownCompartment5)
   Genes: 424697 or 428227